One subsystem of bin3.mdl (vicru93/Community-scale-metabolic-modelling-in-AD), a genome-scale metabolic model of an organism or community that the file does not name: 30 reactions and 36 genes.
The model file names no subsystems; reactions are grouped by the subsystem or pathway that their identifiers have in BiGG, VMH, KEGG or MetaCyc, so a group may be only a fragment of its pathway.

1. ATP:CMP phosphotransferase, EC 2.7.4.14, 2.7.4.25
   ATP + CMP + H+ <=> ADP + CDP  (cytosol)
   Genes: bin3_IDBA_re-assembly_contigs.fa_assembly.RAST.CDS.473_mRNA and bin3_IDBA_re-assembly_contigs.fa_assembly.RAST.CDS.1480_mRNA and bin3_IDBA_re-assembly_contigs.fa_assembly.RAST.CDS.473 and bin3_IDBA_re-assembly_contigs.fa_assembly.RAST.CDS.1480
   Rhea 11603, 11601; KEGG R00512; MetaNetX MNXR97047

2. 2'-Deoxycytidine diphosphate:oxidized-thioredoxin 2'-oxidoreductase, EC 1.17.4.1
   CDP + trdrd => H2O + dCDP + trdox  (cytosol)
   Rhea 28041, 28040; KEGG R02024; MetaNetX MNXR104064

3. ATP:dCMP phosphotransferase, EC 2.7.4.14, 2.7.4.25
   ATP + H+ + dCMP <=> ADP + dCDP  (cytosol)
   Genes: bin3_IDBA_re-assembly_contigs.fa_assembly.RAST.CDS.473_mRNA and bin3_IDBA_re-assembly_contigs.fa_assembly.RAST.CDS.1480_mRNA and bin3_IDBA_re-assembly_contigs.fa_assembly.RAST.CDS.473 and bin3_IDBA_re-assembly_contigs.fa_assembly.RAST.CDS.1480
   Rhea 25097, 25095; KEGG R01665; MetaNetX MNXR97053

4. dCTP:uridine 5'-phosphotransferase, EC 2.7.1.48
   H+ + UMP + dCDP => Uridine + dCTP  (cytosol)
   KEGG R02327; MetaNetX MNXR97206

5. Uridine ribohydrolase, EC 3.2.2.8, 3.2.2.3
   H2O + Uridine => Uracil + D-Ribose  (cytosol)
   Rhea 15578, 15580; KEGG R01080; MetaNetX MNXR105161

6. deoxyuridine:orthophosphate 2-deoxy-D-ribosyltransferase, EC 2.4.2.3, 2.4.2.4, 2.4.2.1, 2.4.2.23
   Phosphate + Deoxyuridine <=> Uracil + deoxyribose-1-phosphate  (cytosol)
   Genes: bin3_IDBA_re-assembly_contigs.fa_assembly.RAST.CDS.426_mRNA and bin3_IDBA_re-assembly_contigs.fa_assembly.RAST.CDS.426
   Rhea 22827; KEGG R02484; MetaNetX MNXR138258, MNXR97818

7. NADPH:oxidized-thioredoxin oxidoreductase, EC 1.6.4.5, 1.8.1.9
   NADPH + H+ + trdox <=> NADP + trdrd  (cytosol)
   Genes: bin3_IDBA_re-assembly_contigs.fa_assembly.RAST.CDS.247 and bin3_IDBA_re-assembly_contigs.fa_assembly.RAST.CDS.510 and bin3_IDBA_re-assembly_contigs.fa_assembly.RAST.CDS.247_mRNA and bin3_IDBA_re-assembly_contigs.fa_assembly.RAST.CDS.510_mRNA
   Rhea 20348; KEGG R02016; MetaNetX MNXR104766

8. 2'-Deoxycytidine 5'-monophosphate phosphohydrolase, EC 3.1.3.-, 3.1.3.5
   H2O + dCMP => Phosphate + Deoxycytidine  (cytosol)
   Genes: bin3_IDBA_re-assembly_contigs.fa_assembly.RAST.CDS.1245 and bin3_IDBA_re-assembly_contigs.fa_assembly.RAST.CDS.1245_mRNA and bin3_IDBA_re-assembly_contigs.fa_assembly.RAST.CDS.1244 and bin3_IDBA_re-assembly_contigs.fa_assembly.RAST.CDS.1244_mRNA
   Rhea 29364, 29366; KEGG R01664; MetaNetX MNXR102033

9. Deoxycytidine aminohydrolase, EC 3.5.4.5, 3.5.4.14
   H2O + H+ + Deoxycytidine => NH3 + Deoxyuridine  (cytosol)
   Genes: bin3_IDBA_re-assembly_contigs.fa_assembly.RAST.CDS.126 and bin3_IDBA_re-assembly_contigs.fa_assembly.RAST.CDS.126_mRNA
   Rhea 13436, 13434; KEGG R02485; MetaNetX MNXR97207

10. ATP:deoxyuridine 5'-phosphotransferase, EC 2.7.1.21
   ATP + Deoxyuridine => ADP + H+ + dUMP  (cytosol)
   Rhea 28209, 28207; KEGG R02099; MetaNetX MNXR97817

11. 2'-Deoxyuridine 5'-monophosphate phosphohydrolase, EC 3.1.3.5
   H2O + dUMP => Phosphate + Deoxyuridine  (cytosol)
   Genes: bin3_IDBA_re-assembly_contigs.fa_assembly.RAST.CDS.1245 and bin3_IDBA_re-assembly_contigs.fa_assembly.RAST.CDS.1245_mRNA and bin3_IDBA_re-assembly_contigs.fa_assembly.RAST.CDS.1244 and bin3_IDBA_re-assembly_contigs.fa_assembly.RAST.CDS.1244_mRNA
   Rhea 29358; KEGG R02102; MetaNetX MNXR102028

12. 5,10-methylenetetrahydrofolate,NADPH:dUMP C-methyltransferase, EC 2.1.1.148
   5-10-Methylenetetrahydrofolate + dUMP + FADH2 => FAD + H+ + Tetrahydrofolate + dTMP  (cytosol)
   Rhea 29046; KEGG R06613; MetaNetX MNXR139463, MNXR142099

13. Thymidylate 5'-phosphohydrolase, EC 3.1.3.5, 3.1.3.35
   H2O + dTMP => Phosphate + Thymidine  (cytosol)
   Genes: bin3_IDBA_re-assembly_contigs.fa_assembly.RAST.CDS.1245 and bin3_IDBA_re-assembly_contigs.fa_assembly.RAST.CDS.1245_mRNA and bin3_IDBA_re-assembly_contigs.fa_assembly.RAST.CDS.1244 and bin3_IDBA_re-assembly_contigs.fa_assembly.RAST.CDS.1244_mRNA
   Rhea 11083; KEGG R01569; MetaNetX MNXR102035

14. ATP:dTMP phosphotransferase, EC 2.7.4.12, 2.7.4.13, 2.7.4.9
   ATP + H+ + dTMP => ADP + dTDP  (cytosol)
   Rhea 13520, 13518; KEGG R02094; MetaNetX MNXR97804

15. ATP:dTDP phosphotransferase, EC 2.7.4.6
   ATP + dTDP => ADP + TTP  (cytosol)
   Rhea 27685, 27683; KEGG R02093; MetaNetX MNXR141917, MNXR101937

16. (S)-Dihydroorotate amidohydrolase, EC 3.5.2.3
   H2O + S-Dihydroorotate <=> H+ + N-Carbamoyl-L-aspartate  (cytosol)
   Genes: bin3_IDBA_re-assembly_contigs.fa_assembly.RAST.CDS.1035 and bin3_IDBA_re-assembly_contigs.fa_assembly.RAST.CDS.1012_mRNA and bin3_IDBA_re-assembly_contigs.fa_assembly.RAST.CDS.1012 and bin3_IDBA_re-assembly_contigs.fa_assembly.RAST.CDS.1035_mRNA
   Rhea 24299; KEGG R01993; MetaNetX MNXR97428

17. Cytidine-5'-monophosphate phosphohydrolase, EC 3.1.3.5, 3.1.3.91
   H2O + CMP => Phosphate + Cytidine  (cytosol)
   Genes: bin3_IDBA_re-assembly_contigs.fa_assembly.RAST.CDS.1245 and bin3_IDBA_re-assembly_contigs.fa_assembly.RAST.CDS.1245_mRNA and bin3_IDBA_re-assembly_contigs.fa_assembly.RAST.CDS.1244 and bin3_IDBA_re-assembly_contigs.fa_assembly.RAST.CDS.1244_mRNA
   Rhea 29368, 29370; KEGG R00511; MetaNetX MNXR102034

18. Cytidine aminohydrolase, EC 3.5.4.5
   H2O + H+ + Cytidine => NH3 + Uridine  (cytosol)
   Genes: bin3_IDBA_re-assembly_contigs.fa_assembly.RAST.CDS.126 and bin3_IDBA_re-assembly_contigs.fa_assembly.RAST.CDS.126_mRNA
   Rhea 16072, 16070; KEGG R01878; MetaNetX MNXR97039

19. hydrogen-carbonate:L-glutamine amido-ligase (ADP-forming, carbamate-phosphorylating), EC 6.3.5.5
   H2O + 2 ATP + L-Glutamine + H2CO3 => 2 ADP + Phosphate + L-Glutamate + 2 H+ + Carbamoylphosphate  (cytosol)
   Genes: bin3_IDBA_re-assembly_contigs.fa_assembly.RAST.CDS.991_mRNA and bin3_IDBA_re-assembly_contigs.fa_assembly.RAST.CDS.991 and bin3_IDBA_re-assembly_contigs.fa_assembly.RAST.CDS.600 and bin3_IDBA_re-assembly_contigs.fa_assembly.RAST.CDS.600_mRNA and bin3_IDBA_re-assembly_contigs.fa_assembly.RAST.CDS.992 and bin3_IDBA_re-assembly_contigs.fa_assembly.RAST.CDS.992_mRNA
   Rhea 18634, 18636; KEGG R00575; MetaNetX MNXR96485

20. Carbamoyl-phosphate:L-aspartate carbamoyltransferase, EC 2.1.3.2
   L-Aspartate + Carbamoylphosphate => Phosphate + H+ + N-Carbamoyl-L-aspartate  (cytosol)
   Rhea 20016; KEGG R01397; MetaNetX MNXR96080

21. (S)-dihydroorotate:NAD+ oxidoreductase, EC 1.3.3.2, 1.3.1.14
   NAD + S-Dihydroorotate => NADH + H+ + Orotate  (cytosol)
   Rhea 13516; KEGG R01869; MetaNetX MNXR97424

22. Orotidine-5'-phosphate:diphosphate phospho-alpha-D-ribosyl-transferase, EC 2.4.2.10
   PRPP + Orotate => PPi + H+ + Orotidylic acid  (cytosol)
   Genes: bin3_IDBA_re-assembly_contigs.fa_assembly.RAST.CDS.275 and bin3_IDBA_re-assembly_contigs.fa_assembly.RAST.CDS.275_mRNA
   Rhea 10383; KEGG R01870; MetaNetX MNXR102231

23. orotidine-5'-phosphate carboxy-lyase (UMP-forming), EC 4.1.1.23
   H+ + Orotidylic acid => CO2 + UMP  (cytosol)
   Genes: bin3_IDBA_re-assembly_contigs.fa_assembly.RAST.CDS.1017_mRNA and bin3_IDBA_re-assembly_contigs.fa_assembly.RAST.CDS.1017
   Rhea 11599, 11597; KEGG R00965; MetaNetX MNXR102190

24. Uridine 5'-monophosphate phosphohydrolase, EC 3.1.3.5
   H2O + UMP => Phosphate + Uridine  (cytosol)
   Genes: bin3_IDBA_re-assembly_contigs.fa_assembly.RAST.CDS.1245 and bin3_IDBA_re-assembly_contigs.fa_assembly.RAST.CDS.1245_mRNA and bin3_IDBA_re-assembly_contigs.fa_assembly.RAST.CDS.1244 and bin3_IDBA_re-assembly_contigs.fa_assembly.RAST.CDS.1244_mRNA
   Rhea 29362; KEGG R00963; MetaNetX MNXR102032

25. ATP:UMP phosphotransferase, EC 2.7.4.22, 2.7.4.14, 2.7.4.4
   ATP + H+ + UMP => ADP + UDP  (cytosol)
   Rhea 24401, 24403; KEGG R00158; MetaNetX MNXR105118

26. ATP:UDP phosphotransferase, EC 2.7.4.6
   ATP + UDP => ADP + UTP  (cytosol)
   Rhea 25099, 25101; KEGG R00156; MetaNetX MNXR101935

27. Uridine triphosphate pyrophosphohydrolase, EC 3.6.1.19, 3.6.1.8
   H2O + UTP => PPi + 2 H+ + UMP  (cytosol)
   Genes: bin3_IDBA_re-assembly_contigs.fa_assembly.RAST.CDS.625 and bin3_IDBA_re-assembly_contigs.fa_assembly.RAST.CDS.625_mRNA
   Rhea 29398, 29396; KEGG R00662; MetaNetX MNXR102055

28. UTP:L-glutamine amido-ligase (ADP-forming), EC 6.3.4.2
   H2O + ATP + L-Glutamine + UTP => ADP + Phosphate + L-Glutamate + CTP + 2 H+  (cytosol)
   Genes: bin3_IDBA_re-assembly_contigs.fa_assembly.RAST.CDS.1496_mRNA and bin3_IDBA_re-assembly_contigs.fa_assembly.RAST.CDS.89 and bin3_IDBA_re-assembly_contigs.fa_assembly.RAST.CDS.1496 and bin3_IDBA_re-assembly_contigs.fa_assembly.RAST.CDS.89_mRNA
   Rhea 26429, 26427; KEGG R00573; MetaNetX MNXR96945

29. CTP diphosphohydrolase (diphosphate-forming), EC 3.6.1.-, 3.6.1.8, 3.6.1.65
   H2O + CTP => PPi + CMP + 2 H+  (cytosol)
   Genes: bin3_IDBA_re-assembly_contigs.fa_assembly.RAST.CDS.625 and bin3_IDBA_re-assembly_contigs.fa_assembly.RAST.CDS.625_mRNA
   Rhea 27763, 27765; KEGG R00515; MetaNetX MNXR102053

30. UTP:ammonia ligase(ADP-forming), EC 6.3.4.2
   ATP + NH3 + UTP => ADP + Phosphate + CTP + 2 H+  (cytosol)
   Genes: bin3_IDBA_re-assembly_contigs.fa_assembly.RAST.CDS.1496_mRNA and bin3_IDBA_re-assembly_contigs.fa_assembly.RAST.CDS.89 and bin3_IDBA_re-assembly_contigs.fa_assembly.RAST.CDS.1496 and bin3_IDBA_re-assembly_contigs.fa_assembly.RAST.CDS.89_mRNA
   Rhea 16598, 16600; KEGG R00571; MetaNetX MNXR96944

Genes: bin3_IDBA_re-assembly_contigs.fa_assembly.RAST.CDS.473_mRNA, bin3_IDBA_re-assembly_contigs.fa_assembly.RAST.CDS.1480_mRNA, bin3_IDBA_re-assembly_contigs.fa_assembly.RAST.CDS.473, bin3_IDBA_re-assembly_contigs.fa_assembly.RAST.CDS.1480, bin3_IDBA_re-assembly_contigs.fa_assembly.RAST.CDS.1245, bin3_IDBA_re-assembly_contigs.fa_assembly.RAST.CDS.1245_mRNA, bin3_IDBA_re-assembly_contigs.fa_assembly.RAST.CDS.1244, bin3_IDBA_re-assembly_contigs.fa_assembly.RAST.CDS.1244_mRNA, bin3_IDBA_re-assembly_contigs.fa_assembly.RAST.CDS.1017_mRNA, bin3_IDBA_re-assembly_contigs.fa_assembly.RAST.CDS.1017, bin3_IDBA_re-assembly_contigs.fa_assembly.RAST.CDS.275, bin3_IDBA_re-assembly_contigs.fa_assembly.RAST.CDS.275_mRNA, bin3_IDBA_re-assembly_contigs.fa_assembly.RAST.CDS.1035, bin3_IDBA_re-assembly_contigs.fa_assembly.RAST.CDS.1012_mRNA, bin3_IDBA_re-assembly_contigs.fa_assembly.RAST.CDS.1012, bin3_IDBA_re-assembly_contigs.fa_assembly.RAST.CDS.1035_mRNA, bin3_IDBA_re-assembly_contigs.fa_assembly.RAST.CDS.625, bin3_IDBA_re-assembly_contigs.fa_assembly.RAST.CDS.625_mRNA, bin3_IDBA_re-assembly_contigs.fa_assembly.RAST.CDS.1496_mRNA, bin3_IDBA_re-assembly_contigs.fa_assembly.RAST.CDS.89, bin3_IDBA_re-assembly_contigs.fa_assembly.RAST.CDS.1496, bin3_IDBA_re-assembly_contigs.fa_assembly.RAST.CDS.89_mRNA, bin3_IDBA_re-assembly_contigs.fa_assembly.RAST.CDS.991_mRNA, bin3_IDBA_re-assembly_contigs.fa_assembly.RAST.CDS.991, bin3_IDBA_re-assembly_contigs.fa_assembly.RAST.CDS.600, bin3_IDBA_re-assembly_contigs.fa_assembly.RAST.CDS.600_mRNA, bin3_IDBA_re-assembly_contigs.fa_assembly.RAST.CDS.992, bin3_IDBA_re-assembly_contigs.fa_assembly.RAST.CDS.992_mRNA, bin3_IDBA_re-assembly_contigs.fa_assembly.RAST.CDS.126, bin3_IDBA_re-assembly_contigs.fa_assembly.RAST.CDS.126_mRNA, bin3_IDBA_re-assembly_contigs.fa_assembly.RAST.CDS.426_mRNA, bin3_IDBA_re-assembly_contigs.fa_assembly.RAST.CDS.426, bin3_IDBA_re-assembly_contigs.fa_assembly.RAST.CDS.247, bin3_IDBA_re-assembly_contigs.fa_assembly.RAST.CDS.510, bin3_IDBA_re-assembly_contigs.fa_assembly.RAST.CDS.247_mRNA, bin3_IDBA_re-assembly_contigs.fa_assembly.RAST.CDS.510_mRNA

Subsystem: Pyrimidine metabolism